AGORA2 Salmonella enterica subsp enterica serovar Enteritidis str CDC 2010K 1580: Plant polysaccharide degradation
Organism: Salmonella enterica subsp enterica serovar Enteritidis str CDC 2010K 1580
3 reactions and 1 gene.

reaction | equation | compartment | EC | gene rule | PMID
a-galactosidase (melibiose) | H2O + Melibiose -> D-Galactose + D-glucose | cytosol | 3.2.1.22 | SEEE1580_RS40915 | -
a-galactosidase (stachyose) | H2O + Stachyose <-> D-Galactose + Raffinose | cytosol | 3.2.1.22 | SEEE1580_RS40915 | -
Raffinose galactohydrolase | H2O + Raffinose -> D-Galactose + Sucrose | cytosol | 3.2.1.22 | SEEE1580_RS40915 | -